One subsystem of new_model_v3 (LewisLabUCSD/celegans_reconciliation), a genome-scale metabolic model of an organism or community that the file does not name: 442 reactions and 59 genes (part 1 of 2).

1. Isovaleryl-CoA transport
   Isovaleryl-CoA [cytosol] <=> Isovaleryl-CoA [mitochondrion]
   Genes: TBD

2. gluconate transport
   D-Gluconate [extracellular space] <=> D-Gluconate [cytosol]
   Genes: ND

3. thiamine uptake
   Thiamin [extracellular space] <=> Thiamin [cytosol]
   Genes: TBD

4. Thiamin transport
   Thiamin [cytosol] => Thiamin [mitochondrion]
   Genes: ND

5. thiamine transport to mitochondria
   Thiamine diphosphate [cytosol] => Thiamine diphosphate [mitochondrion]
   Genes: ND

6. riboflavin transport in via proton symport
   Riboflavin [extracellular space] => Riboflavin [cytosol]
   Genes: Y47D7A.16 or Y47D7A.14

7. Riboflavin transport
   Riboflavin [cytosol] <=> Riboflavin [mitochondrion]
   Genes: ND

8. 2-hydroxyglutarate transport
   (S)-2-Hydroxyglutarate [cytosol] <=> (S)-2-Hydroxyglutarate [extracellular space]
   Genes: TBD

9. sedoheptulose transport
   sedoheptulose [cytosol] <=> sedoheptulose [extracellular space]
   Genes: ND

10. molybdate transport
   ATP [cytosol] + H2O [cytosol] + Molybdate [extracellular space] => ADP [cytosol] + H+ [cytosol] + Phosphate [cytosol] + Molybdate [cytosol]
   Genes: ND

11. beta carotene transport
   beta-Carotene [cytosol] <=> beta-Carotene [extracellular space]
   Genes: ND

12. transport of N-acetyl ornithine
   N-acetyl-L-ornithine [extracellular space] => N-acetyl-L-ornithine [cytosol]
   Genes: ND

13. 2-Hydroxyphenylacetate transport
   2-Hydroxyphenylacetate [cytosol] => 2-Hydroxyphenylacetate [extracellular space]
   Genes: ND

14. Phenethylamine transport
   Phenethylamine [cytosol] => Phenethylamine [extracellular space]
   Genes: ND

15. 2-Phenylacetamide transport
   2-Phenylacetamide [cytosol] => 2-Phenylacetamide [extracellular space]
   Genes: ND

16. 2-Hydroxy-3-phenylpropenoate transport
   enol-Phenylpyruvate [cytosol] => enol-Phenylpyruvate [extracellular space]
   Genes: ND

17. all-trans-Nonaprenyl diphosphate transport into mitochondria
   all-trans-Nonaprenyl diphosphate [cytosol] <=> all-trans-Nonaprenyl diphosphate [mitochondrion]
   Genes: ND

18. propionate transport into and out of cytosol
   Propionate (n-C3:0) [extracellular space] <=> Propionate (n-C3:0) [cytosol]
   Genes: ND

19. propionate transfer between mitochondria and cytosol
   Propionate (n-C3:0) [cytosol] <=> Propionate (n-C3:0) [mitochondrion]
   Genes: ND

20. hydroxide transport
   hydroxide ion [cytosol] <=> hydroxide ion [extracellular space]
   Genes: NA

21. 5-Formyltetrahydrofolate and hydroxide ion transport
   hydroxide ion [cytosol] + 5-Formyltetrahydrofolate [extracellular space] <=> hydroxide ion [extracellular space] + 5-Formyltetrahydrofolate [cytosol]
   Genes: ND

22. 5,6,7,8-Tetrahydrofolate and hydroxide ion transport
   hydroxide ion [cytosol] + 5,6,7,8-Tetrahydrofolate [extracellular space] <=> 5,6,7,8-Tetrahydrofolate [cytosol] + hydroxide ion [extracellular space]
   Genes: ND

23. 5,6,7,8-Tetrahydrofolate transport
   5,6,7,8-Tetrahydrofolate [cytosol] <=> 5,6,7,8-Tetrahydrofolate [mitochondrion]
   Genes: ND

24. Bacterial ubiquinone transport (cytosol/mitochondria)
   Ubiquinone-8 [cytosol] <=> Ubiquinone-8 [mitochondrion]
   Genes: TBD

25. cellobiose transport
   Cellobiose [cytosol] <=> Cellobiose [extracellular space]
   Genes: ND

26. cholestenoate transport
   7alpha-Hydroxy-3-oxo-4-cholestenoate [extracellular space] <=> 7alpha-Hydroxy-3-oxo-4-cholestenoate [cytosol]
   Genes: ND

27. cholestenoate transport (cytosol/mitochondria)
   7alpha-Hydroxy-3-oxo-4-cholestenoate [cytosol] <=> 7alpha-Hydroxy-3-oxo-4-cholestenoate [mitochondrion]
   Genes: ND

28. Lactose transport via proton symport
   Lactose [extracellular space] <=> Lactose [cytosol]
   Genes: ND

29. glucuronic acid transport
   D-Glucuronate [extracellular space] <=> D-Glucuronate [cytosol]
   Genes: ND

30. glucaric acid transport
   D-Glucarate [extracellular space] <=> D-Glucarate [cytosol]
   Genes: ND

31. glycolate transport via proton symport, reversible
   glycolate [extracellular space] <=> glycolate [cytosol]
   Genes: ND

32. trimethylamine transport
   trimethylamine [extracellular space] <=> trimethylamine [cytosol]
   Genes: ND

33. atp transport into mitochondria
   ATP [cytosol] + Phosphate [mitochondrion] => Phosphate [cytosol] + ATP [mitochondrion]
   Genes: ND

34. methylglyoxal transport
   Methylglyoxal [cytosol] => Methylglyoxal [mitochondrion]
   Genes: TBD

35. iron transport (cytosol/mitochondria)
   Fe3+ [cytosol] <=> Fe3+ [mitochondrion]
   Genes: ND

36. D-3-Amino-isobutanoate transport (cytosol/mitochondria)
   D-3-Amino-isobutanoate [cytosol] <=> D-3-Amino-isobutanoate [mitochondrion]
   Genes: ND

37. propanediol transport
   Propylene glycol [extracellular space] <=> Propylene glycol [cytosol]
   Genes: ND

38. Trimethyl lysine transport to mitochondria
   N6,N6,N6-Trimethyl-L-lysine [cytosol] <=> N6,N6,N6-Trimethyl-L-lysine [mitochondrion]
   Genes: TBD

39. 3-hydroxy trimethyl lysine transport from mitochondria
   3-Hydroxy-N6,N6,N6-trimethyl-L-lysine [cytosol] <=> 3-Hydroxy-N6,N6,N6-trimethyl-L-lysine [mitochondrion]
   Genes: TBD

40. selenite transport
   Selenite [cytosol] <=> Selenite [extracellular space]
   Genes: TBD

41. L-sulfolactate transport
   L-sulfolactate [cytosol] <=> L-sulfolactate [mitochondrion]
   Genes: ND

42. L-sulfolactate transport (cytosol to extracellular)
   L-sulfolactate [cytosol] => L-sulfolactate [extracellular space]
   Genes: ND

43. Selenocysteine transport
   Selenocysteine [cytosol] <=> Selenocysteine [extracellular space]
   Genes: ND

44. FMN transport into cytoplasm
   FMN [extracellular space] => FMN [cytosol]
   Genes: ND

45. L-allo-threonine transport
   L-Allo-threonine [cytosol] <=> L-Allo-threonine [extracellular space]
   Genes: ND

46. Selenomethionine transport
   L-Selenomethionine [extracellular space] => L-Selenomethionine [cytosol]
   Genes: ND

47. 1-Acyl-sn-glycero-3-phosphoglycerol transport
   1-Acyl-sn-glycero-3-phosphoglycerol [extracellular space] => 1-Acyl-sn-glycero-3-phosphoglycerol [cytosol]
   Genes: ND

48. 1-Acyl-sn-glycero-3-phosphoserine transport
   1-Acyl-sn-glycero-3-phosphoserine [extracellular space] => 1-Acyl-sn-glycero-3-phosphoserine [cytosol]
   Genes: ND

49. Bacterial ubiquinone uptake
   Ubiquinone-8 [cytosol] <=> Ubiquinone-8 [extracellular space]
   Genes: TBD

50. N-acetylglucosamine uptake
   N-Acetyl-D-glucosamine [cytosol] <=> N-Acetyl-D-glucosamine [extracellular space]
   Genes: TBD

51. proton transport
   H+ [cytosol] <=> H+ [extracellular space]
   Genes: NA

52. Trehalose transport
   Trehalose [cytosol] <=> Trehalose [extracellular space]
   Genes: TBD

53. xanthurenate transport
   Xanthurenic acid [cytosol] <=> Xanthurenic acid [extracellular space]
   Genes: ND

54. folate transport
   Folate [cytosol] <=> Folate [extracellular space]
   Genes: C06H2.4

55. glucose transport
   D-Glucose [cytosol] <=> D-Glucose [extracellular space]
   Genes: H17B01.1

56. Indole-3-acetate transport
   Indole-3-acetate [cytosol] <=> Indole-3-acetate [extracellular space]
   Genes: ND

57. Stachyose transport
   Stachyose [cytosol] <=> Stachyose [extracellular space]
   Genes: ND

58. Methylhistamine transport
   N-Methylhistamine [cytosol] <=> N-Methylhistamine [extracellular space]
   Genes: ND

59. 5-Hydroxyindoleacetate transport
   5-Hydroxyindoleacetate [cytosol] <=> 5-Hydroxyindoleacetate [extracellular space]
   Genes: ND

60. testosterone transport
   Testosterone [cytosol] <=> Testosterone [extracellular space]
   Genes: ND

61. N-acetylgalactosamine transport
   N-Acetyl-D-galactosamine [cytosol] <=> N-Acetyl-D-galactosamine [extracellular space]
   Genes: ND

62. L-Histidine transport
   L-Histidine [extracellular space] <=> L-Histidine [cytosol]
   Genes: ND

63. L-Histidine transport
   L-Histidine [mitochondrion] <=> L-Histidine [cytosol]
   Genes: ND

64. Phosphate transport
   Phosphate [extracellular space] <=> Phosphate [cytosol]
   Genes: ND

65. Fumarate transport
   Fumarate [extracellular space] <=> Fumarate [cytosol]
   Genes: ND

66. Thiosulfate and Fumarate transport
   Fumarate [cytosol] + Thiosulfate [mitochondrion] <=> Fumarate [mitochondrion] + Thiosulfate [cytosol]
   Genes: ND or K11G12.5

67. Phosphate and Fumarate transport
   Phosphate [mitochondrion] + Fumarate [cytosol] <=> Phosphate [cytosol] + Fumarate [mitochondrion]
   Genes: ND or K11G12.5

68. Sulfite and Fumarate transport
   Fumarate [cytosol] + Sulfite [mitochondrion] <=> Fumarate [mitochondrion] + Sulfite [cytosol]
   Genes: ND or K11G12.5

69. Fumarate and Sulfate transport
   Fumarate [cytosol] + Sulfate [mitochondrion] <=> Fumarate [mitochondrion] + Sulfate [cytosol]
   Genes: ND or K11G12.5

70. Succinate and Fumarate transport
   Fumarate [mitochondrion] + Succinate [cytosol] => Succinate [mitochondrion] + Fumarate [cytosol]
   Genes: ND

71. Mixed transport
   Fumarate [cytosol] + FADH2 [mitochondrion] => FAD [mitochondrion] + Succinate [cytosol]
   Genes: ND

72. Succinate transport
   Succinate [extracellular space] <=> Succinate [cytosol]
   Genes: ND

73. Succinate and L-Malate transport
   Succinate [mitochondrion] + L-Malate [cytosol] <=> L-Malate [mitochondrion] + Succinate [cytosol]
   Genes: ND

74. Sulfite and L-Malate transport
   Sulfite [mitochondrion] + L-Malate [cytosol] <=> L-Malate [mitochondrion] + Sulfite [cytosol]
   Genes: ND or K11G12.5

75. Thiosulfate and L-Malate transport
   Thiosulfate [mitochondrion] + L-Malate [cytosol] <=> L-Malate [mitochondrion] + Thiosulfate [cytosol]
   Genes: ND or K11G12.5

76. Phosphate and L-Malate transport
   Phosphate [mitochondrion] + L-Malate [cytosol] <=> Phosphate [cytosol] + L-Malate [mitochondrion]
   Genes: ND or K11G12.5

77. L-Malate and Citrate transport
   Citrate [cytosol] + L-Malate [mitochondrion] <=> Citrate [mitochondrion] + L-Malate [cytosol]
   Genes: ND or K11H3.3

78. Phosphoenolpyruvate and Citrate transport
   Citrate [cytosol] + Phosphoenolpyruvate [mitochondrion] <=> Phosphoenolpyruvate [cytosol] + Citrate [mitochondrion]
   Genes: ND or K11H3.3

79. Isocitrate and Citrate transport
   Citrate [cytosol] + Isocitrate [mitochondrion] <=> Citrate [mitochondrion] + Isocitrate [cytosol]
   Genes: ND

80. L-Malate transport
   L-Malate [extracellular space] <=> L-Malate [cytosol]
   Genes: ND

81. L-Malate and Sulfate transport
   L-Malate [cytosol] + Sulfate [mitochondrion] <=> L-Malate [mitochondrion] + Sulfate [cytosol]
   Genes: ND or K11G12.5

82. 2-Oxoglutarate and L-Malate transport
   2-Oxoglutarate [mitochondrion] + L-Malate [cytosol] <=> 2-Oxoglutarate [cytosol] + L-Malate [mitochondrion]
   Genes: ND or B0432.4

83. 2-oxoadipate shuttle (cytosol/mitochondria)
   2-Oxoglutarate [mitochondrion] + 2-Oxoadipate [cytosol] <=> 2-Oxoglutarate [cytosol] + 2-Oxoadipate [mitochondrion]
   Genes: ND or R11.1

84. 2-Oxoadipate transport
   2-Oxoadipate [mitochondrion] => 2-Oxoadipate [cytosol]
   Genes: ND

85. 2-Oxoglutarate transport
   2-Oxoglutarate [extracellular space] <=> 2-Oxoglutarate [cytosol]
   Genes: ND

86. Sodium and Sulfate transport
   2 Sodium [extracellular space] + Sulfate [extracellular space] <=> Sulfate [cytosol] + 2 Sodium [cytosol]
   Genes: ND

87. Sodium and Sulfate transport
   3 Sodium [extracellular space] + Sulfate [extracellular space] <=> Sulfate [cytosol] + 3 Sodium [cytosol]
   Genes: ND

88. Thiosulfate and Sodium transport
   3 Sodium [extracellular space] + Thiosulfate [extracellular space] <=> Thiosulfate [cytosol] + 3 Sodium [cytosol]
   Genes: ND

89. Succinate and Phosphate transport
   Phosphate [mitochondrion] + Succinate [cytosol] <=> Phosphate [cytosol] + Succinate [mitochondrion]
   Genes: ND or K11G12.5

90. L-Lysine transport
   L-Lysine [extracellular space] <=> L-Lysine [cytosol]
   Genes: ND

91. L-Lysine transport
   L-Lysine [cytosol] <=> L-Lysine [mitochondrion]
   Genes: ND or T10F2.2

92. Xanthine transport
   Xanthine [extracellular space] <=> Xanthine [cytosol]
   Genes: ND

93. dATP and ADP transport
   ADP [mitochondrion] + dATP [cytosol] => ADP [cytosol] + dATP [mitochondrion]
   Genes: ND or C42C1.10

94. dATP and ATP transport
   ATP [mitochondrion] + dATP [cytosol] => ATP [cytosol] + dATP [mitochondrion]
   Genes: ND or C42C1.10

95. Octanoyl-CoA (n-C8:0CoA) transport
   Octanoyl-CoA (n-C8:0CoA) [cytosol] => Octanoyl-CoA (n-C8:0CoA) [mitochondrion]
   Genes: ND

96. CDP diacylglycerol  transport
   CDP diacylglycerol [cytosol] <=> CDP diacylglycerol [mitochondrion]
   Genes: ND

97. beta-Alanine transport
   beta-Alanine [cytosol] <=> beta-Alanine [mitochondrion]
   Genes: ND

98. octadecanoate (n-C18:0) transport
   octadecanoate (n-C18:0) [extracellular space] <=> octadecanoate (n-C18:0) [cytosol]
   Genes: ND or C01G6.1 or F32A5.5 or K02G10.7 or M02F4.8 or Y69E1A.7

99. Urea transport
   Urea [extracellular space] <=> Urea [cytosol]
   Genes: ND

100. Deoxyinosine transport
   Deoxyinosine [extracellular space] <=> Deoxyinosine [cytosol]
   Genes: ND

101. D-Fructose transport
   D-Fructose [extracellular space] <=> D-Fructose [cytosol]
   Genes: ND

102. Androsterone transport
   Androsterone [extracellular space] <=> Androsterone [cytosol]
   Genes: ND

103. L-Isoleucine transport
   L-Isoleucine [extracellular space] <=> L-Isoleucine [cytosol]
   Genes: ND

104. L-Isoleucine transport
   L-Isoleucine [cytosol] <=> L-Isoleucine [mitochondrion]
   Genes: ND

105. L-Valine transport
   L-Valine [extracellular space] <=> L-Valine [cytosol]
   Genes: ND

106. L-Valine transport
   L-Valine [cytosol] <=> L-Valine [mitochondrion]
   Genes: ND

107. Fe2+ transport
   Fe2+ [extracellular space] => Fe2+ [cytosol]
   Genes: ND

108. Fe2+ transport
   Fe2+ [cytosol] => Fe2+ [mitochondrion]
   Genes: ND

109. Hydrogen cyanide transport
   Hydrogen cyanide [extracellular space] <=> Hydrogen cyanide [cytosol]
   Genes: ND

110. Hydrogen cyanide transport
   Hydrogen cyanide [cytosol] <=> Hydrogen cyanide [mitochondrion]
   Genes: ND

111. L-Glutamate transport
   L-Glutamate [extracellular space] <=> L-Glutamate [cytosol]
   Genes: ND

112. L-Glutamate transport
   L-Glutamate [cytosol] <=> L-Glutamate [mitochondrion]
   Genes: ND or F20D1.9 or F55G1.5 or K02F3.2

113. Xanthosine transport
   Xanthosine [extracellular space] => Xanthosine [cytosol]
   Genes: ND

114. Putrescine transport
   Putrescine [extracellular space] => Putrescine [cytosol]
   Genes: ND

115. (R)-Pantothenate transport
   (R)-Pantothenate [extracellular space] <=> (R)-Pantothenate [cytosol]
   Genes: ND

116. Formate transport
   Formate [mitochondrion] <=> Formate [cytosol]
   Genes: ND

117. Formate transport
   Formate [extracellular space] <=> Formate [cytosol]
   Genes: ND

118. Pyridoxal 5'-phosphate transport
   Pyridoxal 5-phosphate [cytosol] <=> Pyridoxal 5-phosphate [mitochondrion]
   Genes: ND

119. Aminoacetone transport
   Aminoacetone [mitochondrion] => Aminoacetone [cytosol]
   Genes: ND

120. dGTP and ATP transport
   ATP [mitochondrion] + dGTP [cytosol] => ATP [cytosol] + dGTP [mitochondrion]
   Genes: ND or C42C1.10

121. 10-Formyltetrahydrofolate transport
   10-Formyltetrahydrofolate [cytosol] <=> 10-Formyltetrahydrofolate [mitochondrion]
   Genes: ND

122. Glycine betaine and Sodium transport
   2 Sodium [extracellular space] + Glycine betaine [extracellular space] <=> 2 Sodium [cytosol] + Glycine betaine [cytosol]
   Genes: ND

123. Glycine betaine transport
   Glycine betaine [mitochondrion] <=> Glycine betaine [cytosol]
   Genes: ND

124. Choline transport
   Choline [extracellular space] <=> Choline [cytosol]
   Genes: ND or C48D1.3

125. Choline transport
   Choline [cytosol] <=> Choline [mitochondrion]
   Genes: ND

126. L-Phenylalanine transport
   L-Phenylalanine [extracellular space] <=> L-Phenylalanine [cytosol]
   Genes: ND

127. L-Phenylalanine transport
   L-Phenylalanine [mitochondrion] <=> L-Phenylalanine [cytosol]
   Genes: ND

128. Guanine transport
   Guanine [extracellular space] <=> Guanine [cytosol]
   Genes: ND

129. Guanine transport
   Guanine [cytosol] <=> Guanine [mitochondrion]
   Genes: ND

130. D-3-Amino-isobutanoate transport
   D-3-Amino-isobutanoate [cytosol] => D-3-Amino-isobutanoate [extracellular space]
   Genes: ND

131. Dehydroascorbate transport
   Dehydroascorbate [extracellular space] <=> Dehydroascorbate [cytosol]
   Genes: ND

132. Methanol transport
   Methanol [extracellular space] <=> Methanol [cytosol]
   Genes: ND

133. 5alpha-Dihydrotestosterone transport
   5alpha-Dihydrotestosterone [extracellular space] <=> 5alpha-Dihydrotestosterone [cytosol]
   Genes: ND

134. 7-alpha,25-Dihydroxycholesterol transport
   7-alpha,25-Dihydroxycholesterol [cytosol] <=> 7-alpha,25-Dihydroxycholesterol [extracellular space]
   Genes: ND

135. Sphinganine 1-phosphate transport
   Sphinganine 1-phosphate [cytosol] <=> Sphinganine 1-phosphate [extracellular space]
   Genes: ND

136. Ethanol transport
   Ethanol [extracellular space] <=> Ethanol [cytosol]
   Genes: ND

137. Ethanol transport
   Ethanol [cytosol] <=> Ethanol [mitochondrion]
   Genes: ND

138. O2 transport
   O2 [extracellular space] <=> O2 [cytosol]
   Genes: ND

139. Acetaldehyde transport
   Acetaldehyde [extracellular space] <=> Acetaldehyde [cytosol]
   Genes: ND

140. Acetaldehyde transport
   Acetaldehyde [mitochondrion] <=> Acetaldehyde [cytosol]
   Genes: ND

141. L-Proline transport
   L-Proline [extracellular space] <=> L-Proline [cytosol]
   Genes: ND

142. L-Proline transport
   L-Proline [cytosol] <=> L-Proline [mitochondrion]
   Genes: ND

143. L-Lactate transport
   L-Lactate [extracellular space] <=> L-Lactate [cytosol]
   Genes: ND or C49F8.2

144. L-Lactate transport
   L-Lactate [cytosol] <=> L-Lactate [mitochondrion]
   Genes: ND

145. Xylitol transport
   Xylitol [extracellular space] <=> Xylitol [cytosol]
   Genes: ND

146. Glycine transport
   Glycine [extracellular space] <=> Glycine [cytosol]
   Genes: ND

147. Glycine transport
   Glycine [cytosol] <=> Glycine [mitochondrion]
   Genes: ND

148. L-Carnitine transport
   L-Carnitine [extracellular space] <=> L-Carnitine [cytosol]
   Genes: ND

149. Glycerol transport
   Glycerol [cytosol] <=> Glycerol [extracellular space]
   Genes: ND

150. Pyridoxamine 5'-phosphate transport
   Pyridoxamine 5-phosphate [cytosol] <=> Pyridoxamine 5-phosphate [mitochondrion]
   Genes: ND

151. dGTP and ADP transport
   ADP [mitochondrion] + dGTP [cytosol] => ADP [cytosol] + dGTP [mitochondrion]
   Genes: ND or C42C1.10

152. Hydrogen peroxide transport
   Hydrogen peroxide [cytosol] <=> Hydrogen peroxide [mitochondrion]
   Genes: ND

153. Nicotinate transport
   Nicotinate [extracellular space] => Nicotinate [cytosol]
   Genes: ND

154. Ammonium transport
   Ammonium [cytosol] <=> Ammonium [extracellular space]
   Genes: ND

155. Hexadecanoate (n-C16:0) transport
   Hexadecanoate (n-C16:0) [extracellular space] <=> Hexadecanoate (n-C16:0) [cytosol]
   Genes: ND or C01G6.1 or F32A5.5 or K02G10.7 or M02F4.8 or Y69E1A.7

156. Deoxycytidine transport
   Deoxycytidine [extracellular space] <=> Deoxycytidine [cytosol]
   Genes: ND

157. 7,8-Dihydrofolate transport
   7,8-Dihydrofolate [cytosol] <=> 7,8-Dihydrofolate [mitochondrion]
   Genes: ND

158. Riboflavin transport
   ATP [cytosol] + H2O [cytosol] + Riboflavin [extracellular space] => ADP [cytosol] + H+ [cytosol] + Phosphate [cytosol] + Riboflavin [cytosol]
   Genes: ND

159. CO2 transport
   CO2 [cytosol] <=> CO2 [mitochondrion]
   Genes: ND

160. Hydroxymethylglutaryl-CoA transport
   Hydroxymethylglutaryl-CoA [cytosol] <=> Hydroxymethylglutaryl-CoA [mitochondrion]
   Genes: ND

161. L-Glutamine transport
   L-Glutamine [extracellular space] <=> L-Glutamine [cytosol]
   Genes: ND

162. L-Glutamine transport
   L-Glutamine [cytosol] => L-Glutamine [mitochondrion]
   Genes: ND

163. D-Sorbitol transport
   D-Sorbitol [extracellular space] <=> D-Sorbitol [cytosol]
   Genes: ND

164. Sulfate transport
   Sulfate [extracellular space] => Sulfate [cytosol]
   Genes: ND

165. Pyridoxine transport
   Pyridoxine [extracellular space] <=> Pyridoxine [cytosol]
   Genes: ND

166. L-Carnitine transport
   L-Carnitine [mitochondrion] => L-Carnitine [cytosol]
   Genes: ND or F49E8.5

167. Cys-Gly transport
   Cys-Gly [extracellular space] => Cys-Gly [cytosol]
   Genes: ND or F56F4.5

168. glycocholate transport
   glycocholate [extracellular space] <=> glycocholate [cytosol]
   Genes: ND

169. L-erythro-4-Hydroxyglutamate transport
   L-erythro-4-Hydroxyglutamate [cytosol] <=> L-erythro-4-Hydroxyglutamate [mitochondrion]
   Genes: ND

170. L-Methionine transport
   L-Methionine [mitochondrion] <=> L-Methionine [cytosol]
   Genes: ND

171. L-Methionine transport
   L-Methionine [extracellular space] <=> L-Methionine [cytosol]
   Genes: ND

172. 5-Phospho-alpha-D-ribose 1-diphosphate transport
   5-Phospho-alpha-D-ribose 1-diphosphate [cytosol] <=> 5-Phospho-alpha-D-ribose 1-diphosphate [mitochondrion]
   Genes: ND

173. Glycerol 3-phosphate transport
   Glycerol 3-phosphate [cytosol] => Glycerol 3-phosphate [mitochondrion]
   Genes: ND

174. dUTP and ADP transport
   ADP [mitochondrion] + dUTP [cytosol] => ADP [cytosol] + dUTP [mitochondrion]
   Genes: ND or C42C1.10

175. Glycerol transport
   Glycerol [cytosol] <=> Glycerol [mitochondrion]
   Genes: ND

176. ADP and ATP transport
   ADP [cytosol] + ATP [mitochondrion] => ATP [cytosol] + ADP [mitochondrion]
   Genes: ND or K01H12.2 or T01B11.4 or T27E9.1 or W02D3.6

177. 3alpha,7alpha,12alpha-Trihydroxy-5beta-cholestane transport
   3alpha,7alpha,12alpha-Trihydroxy-5beta-cholestane [cytosol] <=> 3alpha,7alpha,12alpha-Trihydroxy-5beta-cholestane [mitochondrion]
   Genes: ND

178. Retinoate transport
   Retinoate [cytosol] <=> Retinoate [extracellular space]
   Genes: ND

179. Urate transport
   Urate [cytosol] => Urate [extracellular space]
   Genes: ND

180. Ornithine transport
   Ornithine [mitochondrion] <=> Ornithine [cytosol]
   Genes: ND or T10F2.2

181. Ornithine transport
   Ornithine [extracellular space] <=> Ornithine [cytosol]
   Genes: ND or B0454.6 or C50D2.2 or F23F1.6

182. O2 transport
   O2 [cytosol] <=> O2 [mitochondrion]
   Genes: ND

183. H2O transport
   H2O [cytosol] <=> H2O [mitochondrion]
   Genes: ND or C32C4.2 or F40F9.9

184. O-Acetylcarnitine transport
   O-Acetylcarnitine [cytosol] => O-Acetylcarnitine [mitochondrion]
   Genes: ND or F49E8.5

185. D-Glucosamine transport
   D-Glucosamine [extracellular space] <=> D-Glucosamine [cytosol]
   Genes: ND

186. 3',5'-Cyclic GMP transport
   ATP [cytosol] + H2O [cytosol] + 3,5-Cyclic GMP [cytosol] => ADP [cytosol] + H+ [cytosol] + Phosphate [cytosol] + 3,5-Cyclic GMP [extracellular space]
   Genes: ND

187. FMN and Flavin adenine dinucleotide oxidized transport
   FAD [cytosol] + FMN [mitochondrion] => FAD [mitochondrion] + FMN [cytosol]
   Genes: ND

188. Prostaglandin E2 transport
   Prostaglandin E2 [extracellular space] <=> Prostaglandin E2 [cytosol]
   Genes: ND

189. Hydrogen peroxide transport
   Hydrogen peroxide [extracellular space] <=> Hydrogen peroxide [cytosol]
   Genes: ND

190. linoleic acid (all cis C18:2) n-6 transport
   linoleic acid (all cis C18:2) n-6 [extracellular space] <=> linoleic acid (all cis C18:2) n-6 [cytosol]
   Genes: ND

191. Retinol transport
   all-trans-retinol [extracellular space] => all-trans-retinol [cytosol]
   Genes: ND

192. 3-mercaptolactate-cysteine disulfide transport
   3-mercaptolactate-cysteine disulfide [cytosol] => 3-mercaptolactate-cysteine disulfide [extracellular space]
   Genes: ND

193. Thymine transport
   Thymine [extracellular space] <=> Thymine [cytosol]
   Genes: ND

194. Phosphatidylethanolamine (bacteria) transport
   ATP [cytosol] + H2O [cytosol] + Phosphatidylethanolamine (bacteria) [extracellular space] => ADP [cytosol] + H+ [cytosol] + Phosphate [cytosol] + Phosphatidylethanolamine (bacteria) [cytosol]
   Genes: ND

195. Phosphatidylethanolamine (bacteria) transport
   Phosphatidylethanolamine (bacteria) [cytosol] <=> Phosphatidylethanolamine (bacteria) [mitochondrion]
   Genes: ND

196. Phosphatidylethanolamine transport
   ATP [cytosol] + H2O [cytosol] + Phosphatidylethanolamine [extracellular space] => ADP [cytosol] + H+ [cytosol] + Phosphate [cytosol] + Phosphatidylethanolamine [cytosol]
   Genes: ND

197. Phosphatidylethanolamine transport
   Phosphatidylethanolamine [cytosol] <=> Phosphatidylethanolamine [mitochondrion]
   Genes: ND

198. Uracil transport
   Uracil [extracellular space] <=> Uracil [cytosol]
   Genes: ND

199. Peptide transport
   Peptide [extracellular space] => Peptide [cytosol]
   Genes: ND

200. Random peptide (special aminoacid carrier) transport
   Random peptide (special aminoacid carrier) [extracellular space] => Random peptide (special aminoacid carrier) [cytosol]
   Genes: ND

201. Citrate transport
   Citrate [extracellular space] <=> Citrate [cytosol]
   Genes: ND

202. dTTP transport
   dTTP [extracellular space] <=> dTTP [cytosol]
   Genes: ND

203. dTTP and ADP transport
   ADP [mitochondrion] + dTTP [cytosol] => ADP [cytosol] + dTTP [mitochondrion]
   Genes: ND

204. dTTP and dGDP transport
   dTTP [cytosol] + dGDP [mitochondrion] => dGDP [cytosol] + dTTP [mitochondrion]
   Genes: ND

205. dGDP and dADP transport
   dGDP [cytosol] + dADP [mitochondrion] => dADP [cytosol] + dGDP [mitochondrion]
   Genes: ND or C42C1.10

206. dADP and ADP transport
   ADP [mitochondrion] + dADP [cytosol] => ADP [cytosol] + dADP [mitochondrion]
   Genes: ND or C42C1.10

207. dADP and dCTP transport
   dCTP [cytosol] + dADP [mitochondrion] => dADP [cytosol] + dCTP [mitochondrion]
   Genes: ND or C42C1.10

208. dTDP and dADP transport
   dADP [cytosol] + dTDP [mitochondrion] => dTDP [cytosol] + dADP [mitochondrion]
   Genes: ND or C42C1.10

209. dUTP and dADP transport
   dUTP [cytosol] + dADP [mitochondrion] => dADP [cytosol] + dUTP [mitochondrion]
   Genes: ND or C42C1.10

210. dADP and dCDP transport
   dADP [cytosol] + dCDP [mitochondrion] => dCDP [cytosol] + dADP [mitochondrion]
   Genes: ND or C42C1.10

211. dTDP and dADP transport
   dTDP [cytosol] + dADP [mitochondrion] => dADP [cytosol] + dTDP [mitochondrion]
   Genes: ND or C42C1.10

212. dGDP and dADP transport
   dADP [cytosol] + dGDP [mitochondrion] => dGDP [cytosol] + dADP [mitochondrion]
   Genes: ND or C42C1.10

213. dGTP and dADP transport
   dGTP [cytosol] + dADP [mitochondrion] => dADP [cytosol] + dGTP [mitochondrion]
   Genes: ND or C42C1.10

214. dADP and ATP transport
   ATP [mitochondrion] + dADP [cytosol] => ATP [cytosol] + dADP [mitochondrion]
   Genes: ND or C42C1.10

215. dADP and dCDP transport
   dCDP [cytosol] + dADP [mitochondrion] => dADP [cytosol] + dCDP [mitochondrion]
   Genes: ND or C42C1.10

216. dUDP and dADP transport
   dADP [cytosol] + dUDP [mitochondrion] => dUDP [cytosol] + dADP [mitochondrion]
   Genes: ND or C42C1.10

217. dTTP and dADP transport
   dTTP [cytosol] + dADP [mitochondrion] => dADP [cytosol] + dTTP [mitochondrion]
   Genes: ND

218. dADP and dATP transport
   dATP [cytosol] + dADP [mitochondrion] => dADP [cytosol] + dATP [mitochondrion]
   Genes: ND

219. dUDP and dADP transport
   dUDP [cytosol] + dADP [mitochondrion] => dADP [cytosol] + dUDP [mitochondrion]
   Genes: ND or C42C1.10

220. dUDP and dATP transport
   dATP [cytosol] + dUDP [mitochondrion] => dUDP [cytosol] + dATP [mitochondrion]
   Genes: ND

221. dTDP and dUDP transport
   dUDP [cytosol] + dTDP [mitochondrion] => dTDP [cytosol] + dUDP [mitochondrion]
   Genes: ND or C42C1.10

222. dTDP and ATP transport
   ATP [mitochondrion] + dTDP [cytosol] => ATP [cytosol] + dTDP [mitochondrion]
   Genes: ND or C42C1.10

223. dTDP and dATP transport
   dATP [cytosol] + dTDP [mitochondrion] => dTDP [cytosol] + dATP [mitochondrion]
   Genes: ND

224. dTDP and dUDP transport
   dTDP [cytosol] + dUDP [mitochondrion] => dUDP [cytosol] + dTDP [mitochondrion]
   Genes: ND or C42C1.10

225. dTDP and dCDP transport
   dCDP [cytosol] + dTDP [mitochondrion] => dTDP [cytosol] + dCDP [mitochondrion]
   Genes: ND or C42C1.10

226. dGDP and dCDP transport
   dGDP [cytosol] + dCDP [mitochondrion] => dCDP [cytosol] + dGDP [mitochondrion]
   Genes: ND or C42C1.10

Subsystem: Transport